Biosynthesis of various plant secondary metabolites - Mesorhizobium sp. PAMC28654
KEGG pathway mesi00999
Organism: Mesorhizobium sp. PAMC28654 (Prokaryotes > Bacteria > Alphaproteobacteria > Mesorhizobium)
Projected from a reference pathway through KEGG orthologs, so not all of it need apply to this organism.
Only part of this genome's gene assignments is listed here.
Class: Metabolism > Biosynthesis of other secondary metabolites

[Reactions]
- L-Methionine => S-Adenosyl-L-methionine. Orthophosphate + Diphosphate + S-Adenosyl-L-methionine <=> ATP + L-Methionine + H2O (R00177, EC 2.5.1.6). Catalysed by S-adenosylmethionine synthetase: metK (LGH82_14495).
